A KEGG organism pathway
Organism: Vespa velutina (Asian hornet) (Eukaryotes > Animals > Insects > Hymenoptera) (part 3 of 9)
Genes are placed on KEGG's reference pathway by orthology. The organism may not use every step.

Reaction sequence 22:
Step 2: 5,10-Methylenetetrahydrofolate <=> 5,10-Methenyltetrahydrofolate. 5,10-Methylenetetrahydrofolate + NADP+ <=> 5,10-Methenyltetrahydrofolate + NADPH (R01220, EC 1.5.1.5). Catalysed by methylenetetrahydrofolate dehydrogenase (NADP+) / methenyltetrahydrofolate cyclohydrolase / formyltetrahydrofolate synthetase: pug (124949548). Alternatively: 5,10-Methylenetetrahydrofolate + NAD+ <=> 5,10-Methenyltetrahydrofolate + NADH (R01218, EC 1.5.1.15). Catalysed by methylenetetrahydrofolate dehydrogenase(NAD+) / 5,10-methenyltetrahydrofolate cyclohydrolase: Nmdmc (124950283).
Step 3: 5,10-Methenyltetrahydrofolate <=> 10-Formyltetrahydrofolate. 5,10-Methenyltetrahydrofolate + H2O <=> 10-Formyltetrahydrofolate + H+ (R01655, EC 3.5.4.9). Catalysed by methylenetetrahydrofolate dehydrogenase (NADP+) / methenyltetrahydrofolate cyclohydrolase / formyltetrahydrofolate synthetase: pug; methylenetetrahydrofolate dehydrogenase(NAD+) / 5,10-methenyltetrahydrofolate cyclohydrolase: Nmdmc.
Step 4: 10-Formyltetrahydrofolate <=> Tetrahydrofolate. Tetrahydrofolate + Formate + ATP <=> ADP + Orthophosphate + 10-Formyltetrahydrofolate (R00943, EC 6.3.4.3). Catalysed by methylenetetrahydrofolate dehydrogenase (NADP+) / methenyltetrahydrofolate cyclohydrolase / formyltetrahydrofolate synthetase: pug.

Reaction sequence 23:
Step 1: L-Tyrosine <=> 3-(4-Hydroxyphenyl)pyruvate. L-Tyrosine + 2-Oxoglutarate <=> 3-(4-Hydroxyphenyl)pyruvate + L-Glutamate (R00734, EC 2.6.1.1, 2.6.1.5). Catalysed by tyrosine aminotransferase: Tat (124955859); aspartate aminotransferase, cytoplasmic: Got1 (124948039); aspartate aminotransferase, mitochondrial: Got2 (124950390).
Step 2: 3-(4-Hydroxyphenyl)pyruvate <=> Homogentisate. 3-(4-Hydroxyphenyl)pyruvate + Oxygen <=> Homogentisate + CO2 (R02521, EC 1.13.11.27). Catalysed by 4-hydroxyphenylpyruvate dioxygenase: Hpd (124957607).
Step 3: Homogentisate <=> 4-Maleylacetoacetate. Homogentisate + Oxygen <=> 4-Maleylacetoacetate (R02519, EC 1.13.11.5). Catalysed by homogentisate 1,2-dioxygenase: hgo (124953972).
Step 4: 4-Maleylacetoacetate <=> 4-Fumarylacetoacetate (R03181, EC 5.2.1.2). Catalysed by maleylacetoacetate isomerase: 124950806.
Step 5: 4-Fumarylacetoacetate <=> Acetoacetate + Fumarate. Acetoacetate + Fumarate <=> 4-Fumarylacetoacetate + H2O (R01364, EC 3.7.1.2). Catalysed by fumarylacetoacetase: Faa (124956381).

Reaction sequence 24:
Step 1: Pantothenate <=> D-4'-Phosphopantothenate. ATP + Pantothenate <=> ADP + D-4'-Phosphopantothenate (R03018, EC 2.7.1.33). Catalysed by type II pantothenate kinase: fbl (124948161).
Step 2: D-4'-Phosphopantothenate <=> (R)-4'-Phosphopantothenoyl-L-cysteine. ATP + D-4'-Phosphopantothenate + L-Cysteine <=> AMP + Diphosphate + (R)-4'-Phosphopantothenoyl-L-cysteine (R04230, EC 6.3.2.51). Catalysed by phosphopantothenate---cysteine ligase (ATP): Ppcs (124953655).
Step 3: (R)-4'-Phosphopantothenoyl-L-cysteine <=> Pantetheine 4'-phosphate. (R)-4'-Phosphopantothenoyl-L-cysteine <=> Pantetheine 4'-phosphate + CO2 (R03269, EC 4.1.1.36). Catalysed by phosphopantothenoylcysteine decarboxylase: Ppcdc (124957111).
Step 4: Pantetheine 4'-phosphate <=> Dephospho-CoA. ATP + Pantetheine 4'-phosphate <=> Diphosphate + Dephospho-CoA (R03035, EC 2.7.7.3). Catalysed by phosphopantetheine adenylyltransferase / dephospho-CoA kinase: Ppat-Dpck (124946429).
Step 5: Dephospho-CoA <=> CoA. ATP + Dephospho-CoA <=> ADP + CoA (R00130, EC 2.7.1.24). Catalysed by phosphopantetheine adenylyltransferase / dephospho-CoA kinase: Ppat-Dpck.

Reaction sequence 25:
Step 1: (Glc)3 (GlcNAc)2 (Man)9 (Asn)1 <=> (Glc)2 (GlcNAc)2 (Man)9 (Asn)1. H2O + G00009 <=> beta-D-Glucose + G00171 (R05979, EC 3.2.1.106). Catalysed by mannosyl-oligosaccharide glucosidase: GCS1 (124947457).
Step 2: (Glc)2 (GlcNAc)2 (Man)9 (Asn)1 <=> (Glc)1 (GlcNAc)2 (Man)9 (Asn)1. H2O + G00171 <=> D-Glucose + G00010 (R05980, EC 3.2.1.207). Catalysed by mannosyl-oligosaccharide alpha-1,3-glucosidase: GCS2alpha (124952914), 124952915.
Step 3: (Glc)1 (GlcNAc)2 (Man)9 (Asn)1 <=> (GlcNAc)2 (Man)9 (Asn)1. H2O + G00010 <=> D-Glucose + G00011 (R05981, EC 3.2.1.207). Catalysed by mannosyl-oligosaccharide alpha-1,3-glucosidase: GCS2alpha, 124952915.
Step 4: (GlcNAc)2 (Man)9 (Asn)1 <=> (GlcNAc)2 (Man)8 (Asn)1. H2O + G00011 <=> D-Mannose + G10694 (R06722, EC 3.2.1.209). Catalysed by endoplasmic reticulum Man9GlcNAc2 1,2-alpha-mannosidase: alpha-Man-Ib (124947299).
Step 5: (GlcNAc)2 (Man)8 (Asn)1 <=> (GlcNAc)2 (Man)5 (Asn)1. G10694 + 3 H2O <=> G00012 + 3 D-Mannose (R12479, EC 3.2.1.113). Catalysed by mannosyl-oligosaccharide alpha-1,2-mannosidase: alpha-Man-Ia (124948600).

Reaction sequence 26:
Step 1: GTP <=> (8S)-3',8-Cyclo-7,8-dihydroguanosine 5'-triphosphate. GTP + S-Adenosyl-L-methionine + Reduced acceptor <=> (8S)-3',8-Cyclo-7,8-dihydroguanosine 5'-triphosphate + 5'-Deoxyadenosine + L-Methionine + Acceptor (R09394, EC 4.1.99.22). Catalysed by GTP 3',8-cyclase / cyclic pyranopterin monophosphate synthase: Mocs1 (124950958).
Step 2: (8S)-3',8-Cyclo-7,8-dihydroguanosine 5'-triphosphate <=> Precursor Z. (8S)-3',8-Cyclo-7,8-dihydroguanosine 5'-triphosphate + H2O <=> Precursor Z + Diphosphate (R11372, EC 4.6.1.17). Catalysed by GTP 3',8-cyclase / cyclic pyranopterin monophosphate synthase: Mocs1.
Step 3: Precursor Z <=> Molybdopterin. Precursor Z + 2 Thiocarboxy-[sulfur-carrier protein] <=> Molybdopterin + 2 Sulfur-carrier protein (R09395, EC 2.8.1.12). Catalysed by molybdopterin synthase catalytic subunit: 124950741.
Step 4: Molybdopterin <=> Adenylated molybdopterin. ATP + Molybdopterin <=> Diphosphate + Adenylated molybdopterin (R09726, EC 2.7.7.75). Catalysed by gephyrin: cin (124947561).
Step 5: Adenylated molybdopterin <=> Molybdoenzyme molybdenum cofactor. Adenylated molybdopterin + Molybdate <=> Molybdoenzyme molybdenum cofactor + AMP + H2O (R09735, EC 2.10.1.1). Catalysed by gephyrin: cin.

Reaction sequence 27:
Step 1: GMP <=> Guanosine. GMP + H2O <=> Guanosine + Orthophosphate (R01227, EC 3.1.3.5). Catalysed by 5'-nucleotidase: Nt5b; 5'-nucleotidase: 124949031.
Step 2: Guanosine <=> Guanine. Guanosine + Orthophosphate <=> Guanine + alpha-D-Ribose 1-phosphate (R02147, EC 2.4.2.1). Catalysed by purine-nucleoside phosphorylase: 124953452.
Step 3: Guanine <=> Xanthine. Guanine + H2O <=> Xanthine + Ammonia (R01676, EC 3.5.4.3). Catalysed by guanine deaminase: DhpD (124951208).
Step 4: Xanthine <=> Urate. Reaction R02103 (124950329, ry), as in step 7 of reaction sequence 11. Alternatively: Reaction R02107 (124950329, ry), as in step 7 of reaction sequence 11.

Reaction sequence 28:
Step 1: L-Methionine <=> S-Adenosyl-L-methionine. Orthophosphate + Diphosphate + S-Adenosyl-L-methionine <=> ATP + L-Methionine + H2O (R00177, EC 2.5.1.6). Catalysed by S-adenosylmethionine synthetase: Sam-S (124955823).
Step 2: S-Adenosyl-L-methionine <=> S-Adenosyl-L-homocysteine. S-Adenosyl-L-methionine + DNA cytosine <=> S-Adenosyl-L-homocysteine + 5-Methylcytosine in DNA (R04858, EC 2.1.1.37). Catalysed by DNA (cytosine-5)-methyltransferase 1: 124946380.
Step 3: S-Adenosyl-L-homocysteine <=> L-Homocysteine. S-Adenosyl-L-homocysteine + H2O <=> Adenosine + L-Homocysteine (R00192, EC 3.13.2.1). Catalysed by adenosylhomocysteinase: 124949082, Ahcy (124955314).
Step 4: L-Serine + L-Homocysteine <=> L-Cystathionine. L-Serine + L-Homocysteine <=> L-Cystathionine + H2O (R01290, EC 4.2.1.22). Catalysed by cystathionine beta-synthase: Cbs (124946714).

Reaction sequence 29:
Step 1: IMP <=> N6-(1,2-Dicarboxyethyl)-AMP. GTP + IMP + L-Aspartate <=> GDP + Orthophosphate + N6-(1,2-Dicarboxyethyl)-AMP (R01135, EC 6.3.4.4). Catalysed by adenylosuccinate synthase: Adss (124949527).
Step 2: N6-(1,2-Dicarboxyethyl)-AMP <=> AMP. N6-(1,2-Dicarboxyethyl)-AMP <=> Fumarate + AMP (R01083, EC 4.3.2.2). Catalysed by adenylosuccinate lyase: Adsl.
Step 3: AMP <=> ADP. ATP + AMP <=> 2 ADP (R00127, EC 2.7.4.3). Catalysed by adenylate kinase: Ak1 (124948764), 124949660, Ak2 (124955747), 124957676; adenylate kinase: Ak6 (124954281).
Step 4: ADP <=> ATP. ATP + NDP <=> ADP + Nucleoside triphosphate (R00331, EC 2.7.4.6). Catalysed by nucleoside-diphosphate kinase: awd, nmdyn-D6.

Reaction sequence 30:
Step 1: 1-Phosphatidyl-D-myo-inositol <=> 1-Phosphatidyl-1D-myo-inositol 4-phosphate. ATP + 1-Phosphatidyl-D-myo-inositol <=> ADP + 1-Phosphatidyl-1D-myo-inositol 4-phosphate (R03361, EC 2.7.1.67). Catalysed by phosphatidylinositol 4-kinase A: Pi4KIIIalpha (124954725); phosphatidylinositol 4-kinase type 2: Pi4KIIalpha (124957096), 124957097; phosphatidylinositol 4-kinase B: fwd (124948436).
Step 2: 1-Phosphatidyl-1D-myo-inositol 4-phosphate <=> 1-Phosphatidyl-D-myo-inositol 4,5-bisphosphate. ATP + 1-Phosphatidyl-1D-myo-inositol 4-phosphate <=> ADP + 1-Phosphatidyl-D-myo-inositol 4,5-bisphosphate (R03469, EC 2.7.1.68). Catalysed by 1-phosphatidylinositol-4-phosphate 5-kinase: PIP5K59B (124947645).
Step 3: 1-Phosphatidyl-D-myo-inositol 4,5-bisphosphate <=> D-myo-Inositol 1,4,5-trisphosphate. 1-Phosphatidyl-D-myo-inositol 4,5-bisphosphate + H2O <=> D-myo-Inositol 1,4,5-trisphosphate + 1,2-Diacyl-sn-glycerol (R03435, EC 3.1.4.11). Catalysed by phosphatidylinositol phospholipase C, gamma-1: sl (124950382); phosphatidylinositol phospholipase C, beta: 124951337, Plc21C (124954917), 124956680; phosphatidylinositol phospholipase C, epsilon: 124950192.
Step 4: D-myo-Inositol 1,4,5-trisphosphate <=> 1D-myo-Inositol 1,3,4,5-tetrakisphosphate. ATP + D-myo-Inositol 1,4,5-trisphosphate <=> ADP + 1D-myo-Inositol 1,3,4,5-tetrakisphosphate (R03433, EC 2.7.1.127). Catalysed by 1D-myo-inositol-triphosphate 3-kinase: IP3K1 (124946434), IP3K2 (124947855).

Reaction sequence 31:
Step 1: 1D-myo-Inositol 1,3,4,5-tetrakisphosphate <=> 1D-myo-Inositol 1,3,4-trisphosphate. 1D-myo-Inositol 1,3,4,5-tetrakisphosphate + H2O <=> 1D-myo-Inositol 1,3,4-trisphosphate + Orthophosphate (R03430, EC 3.1.3.56). Catalysed by inositol polyphosphate 5-phosphatase INPP5A: 5PtaseI (124955661); inositol polyphosphate 5-phosphatase INPP5J/K: 124948915.
Step 2: 1D-myo-Inositol 1,3,4-trisphosphate <=> D-myo-Inositol 3,4-bisphosphate. 1D-myo-Inositol 1,3,4-trisphosphate + H2O <=> D-myo-Inositol 3,4-bisphosphate + Orthophosphate (R03427, EC 3.1.3.57). Catalysed by inositol polyphosphate 1-phosphatase: 124947236.
Step 3: D-myo-Inositol 3,4-bisphosphate <=> 1D-myo-Inositol 3-phosphate. D-myo-Inositol 3,4-bisphosphate + H2O <=> 1D-myo-Inositol 3-phosphate + Orthophosphate (R04372, EC 3.1.3.66). Catalysed by inositol polyphosphate-4-phosphatase: 124950014.
Step 4: 1D-myo-Inositol 3-phosphate <=> myo-Inositol. 1D-myo-Inositol 3-phosphate + H2O <=> myo-Inositol + Orthophosphate (R01187, EC 3.1.3.25). Catalysed by myo-inositol-1(or 4)-monophosphatase: 124952353, 124952354, 124952355, 124954293.

Reaction sequence 32:
Step 1: [Protein]-L-serine <=> (Xyl)1 (Ser)1. UDP-D-xylose + [Protein]-L-serine <=> UDP + G00154 (R05925, EC 2.4.2.26). Catalysed by protein xylosyltransferase: oxt (124948085).
Step 2: (Xyl)1 (Ser)1 <=> (Gal)1 (Xyl)1 (Ser)1. UDP-D-galactose + G00154 <=> UDP + G00155 (R05926, EC 2.4.1.133). Catalysed by xylosylprotein 4-beta-galactosyltransferase: beta4GalT7 (124952540).
Step 3: (Gal)1 (Xyl)1 (Ser)1 <=> (Gal)2 (Xyl)1 (Ser)1. UDP-D-galactose + G00155 <=> UDP + G00156 (R05927, EC 2.4.1.134). Catalysed by galactosylxylosylprotein 3-beta-galactosyltransferase: beta3GalTII (124954902).
Step 4: (Gal)2 (Xyl)1 (Ser)1 <=> (Gal)2 (GlcA)1 (Xyl)1 (Ser)1. UDP-D-glucuronate + G00156 <=> UDP + G00157 (R05928, EC 2.4.1.135). Catalysed by galactosylgalactosylxylosylprotein 3-beta-glucuronosyltransferase 3: GlcAT-I (124953809).

Reaction sequence 33:
Step 1: Glycine + Lipoylprotein <=> [Protein]-S8-aminomethyldihydrolipoyllysine + CO2 (R03425, EC 1.4.4.2). Catalysed by glycine cleavage system P protein (glycine dehydrogenase): 124954368.
Step 2: [Protein]-S8-aminomethyldihydrolipoyllysine + Tetrahydrofolate <=> Dihydrolipoylprotein + 5,10-Methylenetetrahydrofolate + Ammonia (R04125, EC 2.1.2.10). Catalysed by glycine cleavage system T protein (aminomethyltransferase): 124951055.
Step 3: Dihydrolipoylprotein <=> Lipoylprotein. Dihydrolipoylprotein + NAD+ <=> Lipoylprotein + NADH + H+ (R03815, EC 1.8.1.4). Catalysed by dihydrolipoyl dehydrogenase: 124956242.
Step 4: From the substrate of step 2: Glycine + Tetrahydrofolate <=> Ammonia + 5,10-Methylenetetrahydrofolate. Glycine + Tetrahydrofolate + NAD+ <=> 5,10-Methylenetetrahydrofolate + Ammonia + CO2 + NADH + H+ (R01221, EC 1.4.1.27). Catalysed by glycine cleavage system P protein (glycine dehydrogenase): 124954368; dihydrolipoyl dehydrogenase: 124956242; glycine cleavage system T protein (aminomethyltransferase): 124951055; glycine cleavage system H protein: ppl (124953777).

Reaction sequence 34:
Step 1: D-Galactose <=> alpha-D-Galactose (R10619, EC 5.1.3.3). Catalysed by aldose 1-epimerase: 124951497, 124952239, 124953769.
Step 2: alpha-D-Galactose <=> alpha-D-Galactose 1-phosphate. ATP + alpha-D-Galactose <=> ADP + alpha-D-Galactose 1-phosphate (R01092, EC 2.7.1.6). Catalysed by galactokinase: 124952861.
Step 3: alpha-D-Galactose 1-phosphate + UDP-glucose <=> UDP-alpha-D-galactose + D-Glucose 1-phosphate. UDP-glucose + alpha-D-Galactose 1-phosphate <=> D-Glucose 1-phosphate + UDP-alpha-D-galactose (R00955, EC 2.7.7.12). Catalysed by UDPglucose--hexose-1-phosphate uridylyltransferase: Galt (124947805).
Step 4: UDP-alpha-D-galactose <=> UDP-glucose. UDP-glucose <=> UDP-alpha-D-galactose (R00291, EC 5.1.3.2). Catalysed by UDP-glucose 4-epimerase: 124948208, Gale (124950101).

Reaction sequence 35:
Step 1: Acetyl-CoA <=> Malonyl-CoA. ATP + Acetyl-CoA + HCO3- <=> ADP + Orthophosphate + Malonyl-CoA (R00742, EC 6.4.1.2). Catalysed by acetyl-CoA carboxylase / biotin carboxylase 1: ACC (124947999).
Step 2: Malonyl-CoA <=> Malonyl-[acyl-carrier protein]. Malonyl-CoA + Acyl-carrier protein <=> CoA + Malonyl-[acyl-carrier protein] (R01626, EC 2.3.1.39, 2.3.1.85). Catalysed by [acyl-carrier-protein] S-malonyltransferase: beg (124952656); fatty acid synthase, animal type: 124948000, 124948496, 124948605, 124948635, 124949814, FASN1, 124954047, 124954203, 124954210.
Step 3: From the substrate of step 1: Acetyl-CoA <=> Acetyl-[acyl-carrier protein]. Acetyl-CoA + Acyl-carrier protein <=> CoA + Acetyl-[acyl-carrier protein] (R01624, EC 2.3.1.85). Catalysed by fatty acid synthase, animal type: 124948000, 124948496, 124948605, 124948635, 124949814, FASN1, 124954047, 124954203, 124954210.
Step 4: Acetyl-[acyl-carrier protein] + Malonyl-[acyl-carrier protein] <=> Acetoacetyl-[acp]. Reaction R04355 (124948000, 124948496, 124948605, 124948635, 124949814, FASN1, 124954047, 124954203, 124954210, 124948887), as in step 1 of reaction sequence 1.

Reaction sequence 36:
Step 1: sn-Glycerol 3-phosphate <=> 1-Acyl-sn-glycerol 3-phosphate. sn-Glycerol 3-phosphate + Acyl-CoA <=> 1-Acyl-sn-glycerol 3-phosphate + CoA (R00851, EC 2.3.1.15). Catalysed by glycerol-3-phosphate O-acyltransferase 1/2: mino (124955518); glycerol-3-phosphate O-acyltransferase 3/4: Gpat4 (124952559).
Step 2: 1-Acyl-sn-glycerol 3-phosphate <=> Phosphatidate. Phosphatidate + CoA <=> 1-Acyl-sn-glycerol 3-phosphate + Acyl-CoA (R02241, EC 2.3.1.51). Catalysed by lysophosphatidate acyltransferase: Agpat1 (124949682); lysocardiolipin and lysophospholipid acyltransferase: 124950525; lysophospholipid acyltransferase 1/2: oys (124956947); lysophosphatidic acid acyltransferase / lysophosphatidylinositol acyltransferase: 124946691.
Step 3: Phosphatidate <=> 1,2-Diacyl-sn-glycerol. Phosphatidate + H2O <=> 1,2-Diacyl-sn-glycerol + Orthophosphate (R02239, EC 3.1.3.4). Catalysed by phospholipid phosphatase: 124948792, wun (124952384); phosphatidate phosphatase LPIN: Lpin (124951642).
Step 4: 1,2-Diacyl-sn-glycerol <=> Triacylglycerol. Triacylglycerol + CoA <=> 1,2-Diacyl-sn-glycerol + Acyl-CoA (R02251, EC 2.3.1.20). Catalysed by diacylglycerol O-acyltransferase 1: mdy (124956325).

Reaction sequence 37:
Step 1: D-Fructose 6-phosphate <=> D-Glucosamine 6-phosphate. L-Glutamine + D-Fructose 6-phosphate <=> L-Glutamate + D-Glucosamine 6-phosphate (R00768, EC 2.6.1.16). Catalysed by glutamine---fructose-6-phosphate transaminase (isomerizing): 124951893.
Step 2: D-Glucosamine 6-phosphate <=> N-Acetyl-D-glucosamine 6-phosphate. Acetyl-CoA + D-Glucosamine 6-phosphate <=> CoA + N-Acetyl-D-glucosamine 6-phosphate (R02058, EC 2.3.1.4). Catalysed by glucosamine-phosphate N-acetyltransferase: Gnpnat (124950854).
Step 3: N-Acetyl-D-glucosamine 6-phosphate <=> N-Acetyl-alpha-D-glucosamine 1-phosphate (R08193, EC 5.4.2.3). Catalysed by phosphoacetylglucosamine mutase: nst (124955789).
Step 4: N-Acetyl-alpha-D-glucosamine 1-phosphate <=> UDP-N-acetyl-alpha-D-glucosamine. UTP + N-Acetyl-alpha-D-glucosamine 1-phosphate <=> Diphosphate + UDP-N-acetyl-alpha-D-glucosamine (R00416, EC 2.7.7.23). Catalysed by UDP-N-acetylglucosamine/UDP-N-acetylgalactosamine diphosphorylase: mmy (124956334).

Reaction sequence 38:
Step 1: L-Ornithine <=> L-Glutamate 5-semialdehyde. L-Ornithine + 2-Oxoglutarate <=> L-Glutamate 5-semialdehyde + L-Glutamate (R00667, EC 2.6.1.13). Catalysed by ornithine--oxo-acid transaminase: 124957171, 124957172.
Step 2: L-Glutamate 5-semialdehyde <=> (S)-1-Pyrroline-5-carboxylate. L-Glutamate 5-semialdehyde <=> (S)-1-Pyrroline-5-carboxylate + H2O (R03314). Non-enzymatic.
Step 3: (S)-1-Pyrroline-5-carboxylate <=> L-Proline. L-Proline + NAD+ <=> (S)-1-Pyrroline-5-carboxylate + NADH + H+ (R01248, EC 1.5.1.2). Catalysed by pyrroline-5-carboxylate reductase: P5cr (124954716), P5cr-2 (124954967). Alternatively: L-Proline + NADP+ <=> (S)-1-Pyrroline-5-carboxylate + NADPH + H+ (R01251, EC 1.5.1.2). Catalysed by pyrroline-5-carboxylate reductase: P5cr, P5cr-2.
Step 4: L-Proline <=> (S)-1-Pyrroline-5-carboxylate. L-Proline + Quinone <=> (S)-1-Pyrroline-5-carboxylate + Hydroquinone (R01253, EC 1.5.5.2). Catalysed by proline dehydrogenase: slgA (124947120).

Reaction sequence 39:
Step 1: C22970 <=> C22971. C22970 + H2O <=> C22971 + Hexadecanoic acid (R13398, EC 3.-.-.-). Catalysed by GPI inositol-deacylase: PGAP1 (124947002).
Step 2: C22971 <=> C22963. C22971 + H2O <=> C22963 + Ethanolamine phosphate (R13399, EC 3.1.-.-). Catalysed by ethanolamine phosphate phosphodiesterase: PGAP5 (124947752), Mppe (124948247).
Step 3: C22963 <=> C22964. C22963 + H2O <=> C22964 + Unsaturated fatty acid (R13394, EC 3.1.1.-). Catalysed by post-GPI attachment to proteins factor 3: PGAP3 (124952338).
Step 4: C22964 <=> C22965. C22964 + Stearoyl-CoA <=> C22965 + CoA (R13396, EC 2.3.1.-). Catalysed by post-GPI attachment to proteins factor 2: 124946500, 124949673.

Reaction sequence 40:
Step 1: 3-Phospho-D-glycerate <=> 3-Phosphonooxypyruvate. 3-Phospho-D-glycerate + NAD+ <=> 3-Phosphonooxypyruvate + NADH + H+ (R01513, EC 1.1.1.95). Catalysed by D-3-phosphoglycerate dehydrogenase / 2-oxoglutarate reductase: 124954732.
Step 2: 3-Phosphonooxypyruvate <=> O-Phospho-L-serine. O-Phospho-L-serine + 2-Oxoglutarate <=> 3-Phosphonooxypyruvate + L-Glutamate (R04173, EC 2.6.1.52). Catalysed by phosphoserine aminotransferase: 124946363.
Step 3: O-Phospho-L-serine <=> L-Serine. O-Phospho-L-serine + H2O <=> L-Serine + Orthophosphate (R00582, EC 3.1.3.3). Catalysed by phosphoserine phosphatase: aay (124952523).

Reaction sequence 41:
Step 1: L-Glutamate <=> 4-Aminobutanoate. L-Glutamate <=> 4-Aminobutanoate + CO2 (R00261, EC 4.1.1.15). Catalysed by glutamate decarboxylase: Gad1 (124956379).
Step 2: 4-Aminobutanoate <=> Succinate semialdehyde. 4-Aminobutanoate + 2-Oxoglutarate <=> Succinate semialdehyde + L-Glutamate (R01648, EC 2.6.1.19). Catalysed by 4-aminobutyrate aminotransferase / (S)-3-amino-2-methylpropionate transaminase: Gabat (124952886).
Step 3: Succinate semialdehyde <=> Succinate. Succinate semialdehyde + NAD+ + H2O <=> Succinate + NADH + H+ (R00713, EC 1.2.1.24). Catalysed by succinate-semialdehyde dehydrogenase: Ssadh (124954399).

Reaction sequence 42:
Step 1: Dimethylallyl diphosphate + Isopentenyl diphosphate <=> Geranyl diphosphate. Dimethylallyl diphosphate + Isopentenyl diphosphate <=> Diphosphate + Geranyl diphosphate (R01658, EC 2.5.1.1). Catalysed by farnesyl diphosphate synthase: Fpps (124946822); geranylgeranyl diphosphate synthase, type III: qm (124946873).
Step 2: Geranyl diphosphate + Isopentenyl diphosphate <=> trans,trans-Farnesyl diphosphate. Geranyl diphosphate + Isopentenyl diphosphate <=> Diphosphate + trans,trans-Farnesyl diphosphate (R02003, EC 2.5.1.10). Catalysed by farnesyl diphosphate synthase: Fpps; geranylgeranyl diphosphate synthase, type III: qm.
Step 3: trans,trans-Farnesyl diphosphate + Isopentenyl diphosphate <=> Geranylgeranyl diphosphate. trans,trans-Farnesyl diphosphate + Isopentenyl diphosphate <=> Diphosphate + Geranylgeranyl diphosphate (R02061, EC 2.5.1.29). Catalysed by geranylgeranyl diphosphate synthase, type III: qm.

Reaction sequence 43:
Step 1: 1D-myo-Inositol 1,3,4-trisphosphate <=> 1D-myo-Inositol 1,3,4,6-tetrakisphosphate. ATP + 1D-myo-Inositol 1,3,4-trisphosphate <=> ADP + 1D-myo-Inositol 1,3,4,6-tetrakisphosphate (R03429, EC 2.7.1.159). Catalysed by inositol-1,3,4-trisphosphate 5/6-kinase / inositol-tetrakisphosphate 1-kinase: 124946757.
Step 2: 1D-myo-Inositol 1,3,4,6-tetrakisphosphate <=> 1D-myo-Inositol 1,3,4,5,6-pentakisphosphate. ATP + 1D-myo-Inositol 1,3,4,6-tetrakisphosphate <=> ADP + 1D-myo-Inositol 1,3,4,5,6-pentakisphosphate (R03478, EC 2.7.1.140). Catalysed by inositol-polyphosphate multikinase: Ipk2 (124948444).
Step 3: 1D-myo-Inositol 1,3,4,5,6-pentakisphosphate <=> Phytic acid. Phytic acid + ADP <=> 1D-myo-Inositol 1,3,4,5,6-pentakisphosphate + ATP (R05202, EC 2.7.1.158). Catalysed by inositol-pentakisphosphate 2-kinase: Ipk1 (124953711).

Reaction sequence 44:
Step 1: (Gal)2 (GlcA)1 (Xyl)1 (Ser)1 <=> (Gal)2 (GlcA)1 (GlcNAc)1 (Xyl)1 (Ser)1. UDP-N-acetyl-D-glucosamine + G00157 <=> UDP + G00162 (R05930, EC 2.4.1.223). Catalysed by alpha-1,4-N-acetylglucosaminyltransferase EXTL3: botv (124946884).
Step 2: (Gal)2 (GlcA)1 (GlcNAc)1 (Xyl)1 (Ser)1 <=> (Gal)2 (GlcA)2 (GlcNAc)1 (Xyl)1 (Ser)1. UDP-D-glucuronate + G00162 <=> UDP + G00163 (R05935, EC 2.4.1.225). Catalysed by glucuronyl/N-acetylglucosaminyl transferase EXT1: ttv (124952716); glucuronyl/N-acetylglucosaminyl transferase EXT2: sotv (124949236).
Step 3: (Gal)2 (GlcA)2 (GlcNAc)1 (Xyl)1 (Ser)1 <=> (Gal)2 (GlcA)2 (GlcNAc)2 (Xyl)1 (Ser)1. UDP-N-acetyl-D-glucosamine + G00163 <=> UDP + G00164 (R05936, EC 2.4.1.224). Catalysed by alpha-1,4-N-acetylglucosaminyltransferase EXTL3: botv.

Reaction sequence 45:
Step 1: L-Glutamate <=> L-Glutamyl 5-phosphate. ATP + L-Glutamate <=> ADP + L-Glutamyl 5-phosphate (R00239, EC 2.7.2.11). Catalysed by delta-1-pyrroline-5-carboxylate synthetase: P5CS (124955173).
Step 2: L-Glutamyl 5-phosphate <=> L-Glutamate 5-semialdehyde. L-Glutamate 5-semialdehyde + Orthophosphate + NADP+ <=> L-Glutamyl 5-phosphate + NADPH + H+ (R03313, EC 1.2.1.41). Catalysed by delta-1-pyrroline-5-carboxylate synthetase: P5CS.
Step 3: L-Glutamate 5-semialdehyde <=> (S)-1-Pyrroline-5-carboxylate. L-Glutamate 5-semialdehyde <=> (S)-1-Pyrroline-5-carboxylate + H2O (R03314). Non-enzymatic.
Step 4: (S)-1-Pyrroline-5-carboxylate <=> L-Proline. Reaction R01251 (P5cr, P5cr-2), as in step 3 of reaction sequence 38.

Reaction sequence 46:
Step 1: Triacylglycerol <=> 1,2-Diacyl-sn-glycerol. Triacylglycerol + H2O <=> 1,2-Diacyl-sn-glycerol + Fatty acid (R02250, EC 3.1.1.3). Catalysed by pancreatic triacylglycerol lipase: 124950963, 124952097, 124953656, 124953714; patatin-like phospholipase domain-containing protein 2: bmm (124956156).
Step 2: 1,2-Diacyl-sn-glycerol <=> 1-Acylglycerol. 1,2-Diacyl-sn-glycerol + H2O <=> 1-Acylglycerol + Fatty acid (R02687, EC 3.1.1.3). Catalysed by pancreatic triacylglycerol lipase: 124950963, 124952097, 124953656, 124953714; patatin-like phospholipase domain-containing protein 2: bmm.
Step 3: 1-Acylglycerol <=> Glycerol. 1-Acylglycerol + H2O <=> Glycerol + Fatty acid (R01351, EC 3.1.1.23). Catalysed by abhydrolase domain-containing protein 16A: 124950413.

Reaction sequence 47:
Step 1: alpha-D-Glucose <=> alpha-D-Glucose 6-phosphate. Reaction R01786 (Hex-A, 124952251), as in step 1 of reaction sequence 7.
Step 2: alpha-D-Glucose 6-phosphate <=> D-Glucose 1-phosphate. D-Glucose 1-phosphate <=> alpha-D-Glucose 6-phosphate (R00959, EC 5.4.2.2). Catalysed by phosphoglucomutase: Pgm1 (124953433); phosphoglucomutase / phosphopentomutase: Pgm2a (124946589).
Step 3: D-Glucose 1-phosphate <=> UDP-glucose. UTP + D-Glucose 1-phosphate <=> Diphosphate + UDP-glucose (R00289, EC 2.7.7.9). Catalysed by UTP--glucose-1-phosphate uridylyltransferase: UGP (124948746).

Reaction sequence 48:
Step 1: Choline <=> Choline phosphate. ATP + Choline <=> ADP + Choline phosphate (R01021, EC 2.7.1.32). Catalysed by choline/ethanolamine kinase: 124953768.
Step 2: Choline phosphate <=> CDP-choline. CTP + Choline phosphate <=> Diphosphate + CDP-choline (R01890, EC 2.7.7.15). Catalysed by choline-phosphate cytidylyltransferase: 124949470.
Step 3: CDP-choline <=> Phosphatidylcholine. CDP-choline + 1,2-Diacyl-sn-glycerol <=> CMP + Phosphatidylcholine (R01321, EC 2.7.8.2). Catalysed by choline/ethanolamine phosphotransferase: bbc (124947943).

Reaction sequence 49:
Step 1: Ethanolamine <=> Ethanolamine phosphate. ATP + Ethanolamine <=> ADP + Ethanolamine phosphate (R01468, EC 2.7.1.82). Catalysed by ethanolamine kinase: eas (124957657); choline/ethanolamine kinase: 124953768.
Step 2: Ethanolamine phosphate <=> CDP-ethanolamine. CTP + Ethanolamine phosphate <=> Diphosphate + CDP-ethanolamine (R02038, EC 2.7.7.14). Catalysed by ethanolamine-phosphate cytidylyltransferase: Pect (124951934).
Step 3: CDP-ethanolamine <=> Phosphatidylethanolamine. CDP-ethanolamine + 1,2-Diacyl-sn-glycerol <=> CMP + Phosphatidylethanolamine (R02057, EC 2.7.8.1). Catalysed by ethanolaminephosphotransferase: 124952383; choline/ethanolamine phosphotransferase: bbc.

Reaction sequence 50:
Step 1: Octanoyl-[acp] <=> [Glycine cleavage system H]-N6-octanoyl-L-lysine. Octanoyl-[acp] + Glycine cleavage system H <=> [Glycine cleavage system H]-N6-octanoyl-L-lysine + Acyl-carrier protein (R12428, EC 2.3.1.181). Catalysed by lipoyl(octanoyl) transferase 2: Lipt2 (124950372).
Step 2: [Glycine cleavage system H]-N6-octanoyl-L-lysine <=> Dihydrolipoylprotein. [Glycine cleavage system H]-N6-octanoyl-L-lysine + [Fe-S] cluster scaffold protein carrying a [4Fe-4S]2+ cluster + 2 S-Adenosyl-L-methionine + 2 Reduced [2Fe-2S] ferredoxin + 8 H+ <=> Dihydrolipoylprotein + [Fe-S] cluster scaffold protein + 2 Hydrogen sulfide + 4 Fe2+ + 2 L-Methionine + 2 5'-Deoxyadenosine + 2 Oxidized [2Fe-2S] ferredoxin (R12424, EC 2.8.1.8). Catalysed by lipoyl synthase: Las (124947175).
Step 3: Dihydrolipoylprotein <=> Enzyme N6-(dihydrolipoyl)lysine. Dihydrolipoylprotein + Lipoyl-carrier protein E2 <=> Glycine cleavage system H + Enzyme N6-(dihydrolipoyl)lysine (R12432, EC 2.3.1.204). Catalysed by lipoyltransferase 1: Lipt1 (124951544).

Reaction sequence 51:
Step 1: 2,22,25-Trideoxyecdysone <=> 2,22-Dideoxyecdysone (R08133, EC 1.14.-.-). Catalysed by ecdysteroid 25-hydroxylase: phtm (124956544).
Step 2: 2,22-Dideoxyecdysone <=> 2-Deoxyecdysone. 2,22-Dideoxyecdysone + Oxygen + 2 Reduced adrenal ferredoxin + 2 H+ <=> 2-Deoxyecdysone + 2 Oxidized adrenal ferredoxin + H2O (R08134, EC 1.14.15.44). Catalysed by 3-dehydro-2,22-dideoxyecdysone 22-hydroxylase: dib (124947356).
Step 3: 2-Deoxyecdysone <=> Ecdysone (R08135, EC 1.14.-.-). Catalysed by ecdysteroid 2-hydroxylase: sad (124957050).
Step 4: Ecdysone <=> 20-Hydroxyecdysone. Ecdysone + Reduced acceptor + Oxygen <=> 20-Hydroxyecdysone + Acceptor + H2O (R02374, EC 1.14.99.22). Catalysed by ecdysone 20-monooxygenase: shd (124953635).

Reaction sequence 52:
Step 1: D-Mannose <=> D-Mannose 6-phosphate. ATP + D-Mannose <=> ADP + D-Mannose 6-phosphate (R01326, EC 2.7.1.1). Catalysed by hexokinase: Hex-A, 124952251.
Step 2: D-Mannose 6-phosphate <=> D-Mannose 1-phosphate (R01818, EC 5.4.2.8). Catalysed by phosphomannomutase: Pmm2 (124954906).
Step 3: D-Mannose 1-phosphate <=> GDP-mannose. GTP + D-Mannose 1-phosphate <=> Diphosphate + GDP-mannose (R00885, EC 2.7.7.13). Catalysed by mannose-1-phosphate guanylyltransferase: Gmppa (124947138), Gmppb (124952152).

Reaction sequence 53:
Step 1: L-Arginine <=> L-Ornithine. L-Arginine + H2O <=> L-Ornithine + Urea (R00551, EC 3.5.3.1). Catalysed by arginase: 124957744.
Step 2: L-Ornithine <=> Putrescine. L-Ornithine <=> Putrescine + CO2 (R00670, EC 4.1.1.17). Catalysed by ornithine decarboxylase: 124957200, 124957299, 124957322, 124957326, 124957327, 124957329, 124957334, 124957364, 124957365.

Reaction sequence 54:
Step 1: L-Glutamate <=> gamma-L-Glutamyl-L-cysteine. ATP + L-Glutamate + L-Cysteine <=> ADP + Orthophosphate + gamma-L-Glutamyl-L-cysteine (R00894, EC 6.3.2.2). Catalysed by glutamate---cysteine ligase catalytic subunit: Gclc (124957814); glutamate---cysteine ligase regulatory subunit: Gclm (124957330).
Step 2: gamma-L-Glutamyl-L-cysteine <=> Glutathione. ATP + gamma-L-Glutamyl-L-cysteine + Glycine <=> ADP + Orthophosphate + Glutathione (R00497, EC 6.3.2.3). Catalysed by glutathione synthase: 124946930, 124947449.

Reaction sequence 55:
Step 1: Sphingosine <=> Sphingosine 1-phosphate. Sphingosine + ATP <=> Sphingosine 1-phosphate + ADP (R01926, EC 2.7.1.91). Catalysed by sphingosine kinase: Sk2 (124954430).
Step 2: Sphingosine 1-phosphate <=> Ethanolamine phosphate. Sphingosine 1-phosphate <=> Ethanolamine phosphate + Hexadecenal (R06516, EC 4.1.2.27). Catalysed by sphinganine-1-phosphate aldolase: Sply (124953385).

Reaction sequence 56:
Step 1: Starch <=> D-Glucose 1-phosphate. Starch + Orthophosphate <=> Amylose + D-Glucose 1-phosphate (R02111, EC 2.4.1.1). Catalysed by glycogen phosphorylase: Glyp (124954104); glycogen debranching enzyme: 124950290.
Step 2: D-Glucose 1-phosphate <=> D-Glucose 6-phosphate (R08639, EC 5.4.2.2). Catalysed by phosphoglucomutase: Pgm1.

Reaction sequence 57:
Step 1: GDP-mannose <=> GDP-4-dehydro-6-deoxy-D-mannose. GDP-mannose <=> GDP-4-dehydro-6-deoxy-D-mannose + H2O (R00888, EC 4.2.1.47). Catalysed by GDPmannose 4,6-dehydratase: Gmd (124956304).
Step 2: GDP-4-dehydro-6-deoxy-D-mannose <=> GDP-L-fucose. GDP-L-fucose + NADP+ <=> GDP-4-dehydro-6-deoxy-D-mannose + NADPH + H+ (R05692, EC 1.1.1.271). Catalysed by GDP-L-fucose synthase: Gmer (124954816).

The pathway described above: Metabolic pathways - Vespa velutina (Asian hornet)
KEGG pathway vve01100
